Pathway: Flagellar assembly - Enterobacter sp. N18-03635
KEGG pathway enb02040
Organism: Enterobacter sp. N18-03635 (Prokaryotes > Bacteria > Enterobacteria > Enterobacter)
The steps and any description are KEGG's general ones. This genome's genes are matched to them by orthology.
Class: Cellular Processes > Cell motility

[Genes]
- fliE (ELK40_14400): flagellar hook-basal body complex protein FliE [K02408]
- fliF (ELK40_14405): flagellar basal body M-ring protein FliF [K02409]
- fliG (ELK40_14410): flagellar motor switch protein FliG [K02410]
- fliH (ELK40_14415): flagellar assembly protein FliH [K02411]
- fliI (ELK40_14420): flagellum-specific ATP synthase FliI [K02412; EC 7.4.2.8]
- fliJ (ELK40_14425): flagella biosynthesis chaperone FliJ [K02413]
- fliK (ELK40_14430): flagellar hook length control protein FliK [K02414]
- fliL (ELK40_14435): flagellar basal body-associated protein FliL [K02415]
- fliM (ELK40_14440): flagellar motor switch protein FliM [K02416]
- fliN (ELK40_14445): flagellar motor switch protein FliN [K02417]
- fliO (ELK40_14450): flagellar type III secretion system protein FliO [K02418]
- fliP (ELK40_14455): flagellar biosynthetic protein FliP [K02419]
- fliQ (ELK40_14460): flagellar biosynthetic protein FliQ [K02420]
- fliR (ELK40_14465): flagellar type III secretion system protein FliR [K02421]
- ELK40_14060: flagellar protein FlhE [K03516]
- flhA (ELK40_14065): flagellar biosynthesis protein FlhA [K02400]
- flhB (ELK40_14070): flagellar type III secretion system protein FlhB [K02401]
- flgA (ELK40_08825): flagellar basal body P-ring formation protein FlgA [K02386]
- flgB (ELK40_08835): flagellar basal body rod protein FlgB [K02387]
- flgC (ELK40_08840): flagellar basal body rod protein FlgC [K02388]
- flgD (ELK40_08845): flagellar hook assembly protein FlgD [K02389]
- ELK40_08850: flagellar hook protein FlgE [K02390]
- ELK40_08855: flagellar basal body rod protein FlgF [K02391]
- flgG (ELK40_08860): flagellar basal-body rod protein FlgG [K02392]
- flgH (ELK40_08865): flagellar basal body L-ring protein FlgH [K02393]
- flgI (ELK40_08870): flagellar basal body P-ring protein FlgI [K02394]
- flgJ (ELK40_08875): flagellar assembly peptidoglycan hydrolase FlgJ [K02395]
- flgK (ELK40_08880): flagellar hook-associated protein FlgK [K02396]
- flgL (ELK40_08885): flagellar hook-filament junction protein FlgL [K02397]
- ELK40_14370: flagellin FliC [K02406]
- fliD (ELK40_14375): flagellar filament capping protein FliD [K02407]
- fliS (ELK40_14380): flagellar export chaperone FliS [K02422]
- fliT (ELK40_14385): flagella biosynthesis regulatory protein FliT [K02423]
- motA (ELK40_14170): flagellar motor stator protein MotA [K02556]
- motB (ELK40_14165): motility protein MotB [K02557]
- flgM (ELK40_08820): anti-sigma-28 factor FlgM [K02398]
- flgN (ELK40_08815): flagella biosynthesis chaperone FlgN [K02399]
- ELK40_14350: cystine ABC transporter substrate-binding protein [K02424]
- fliZ (ELK40_14355): flagella biosynthesis regulatory protein FliZ [K02425]
- rpoD (ELK40_19555): RNA polymerase sigma factor RpoD [K03086]
- flhD (ELK40_14180): flagellar transcriptional regulator FlhD [K02403]
- flhC (ELK40_14175): flagellar transcriptional regulator FlhC [K02402]
- ELK40_20145: RNA polymerase factor sigma-54 [K03092]
- ELK40_14360: RNA polymerase sigma factor FliA [K02405]
